One subsystem of 680.0 (lanl/friendlyNets), a genome-scale metabolic model of Vibrio campbellii: 9 reactions and 12 genes.
The model file names no subsystems; reactions are grouped by the subsystem or pathway that their identifiers have in BiGG, VMH, KEGG or MetaCyc, so a group may be only a fragment of its pathway.

1. D-ribulose 5-phosphate formate-lyase (L-3,4-dihydroxybutan-2-one 4-phosphate-forming), EC 4.1.99.12
   D-Ribulose5-phosphate -> Formate + 3-4-dihydroxy-2-butanone4-phosphate + H+  (cytosol)
   Genes: WP_005425947.1 or WP_005433496.1 or ribBA [WP_038891655.1]

2. 5-amino-6-(D-ribitylamino)uracil butanedionetransferase, EC 2.5.1.78
   4--1-D-Ribitylamino-5-aminouracil + 3-4-dihydroxy-2-butanone4-phosphate -> 6-7-Dimethyl-8--1-D-ribityllumazine + 2 H2O + Phosphate + H+  (cytosol)
   Genes: ribH [WP_005440184.1]

3. 6,7-Dimethyl-8-(1-D-ribityl)lumazine:6,7-dimethyl-8-(1-D-ribityl)lumazine 2,3-butanediyltransferase, EC 2.5.1.9
   H+ + 2 6-7-Dimethyl-8--1-D-ribityllumazine -> Riboflavin + 4--1-D-Ribitylamino-5-aminouracil  (cytosol)
   Genes: WP_077261252.1 or WP_077261281.1 or C1N50_RS13105 [WP_005424876.1]

4. ATP:riboflavin 5'-phosphotransferase, EC 2.7.1.26
   ATP + Riboflavin -> FMN + ADP + H+  (cytosol)
   Genes: WP_005533261.1

5. ATP:FMN adenylyltransferase, EC 2.7.7.2
   ATP + FMN -> PPi + FAD  (cytosol)
   Genes: WP_005533261.1

6. GTP 7,8-8,9-dihydrolase (diphosphate-forming), EC 3.5.4.25
   3 H2O + GTP -> 2,5-Diamino-6-(5'-phosphoribosylamino)-4-pyrimidineone + PPi + Formate + 3 H+  (cytosol)
   Genes: WP_077262596.1 or ribBA [WP_038891655.1] or C1N50_RS06270 [WP_012128311.1]

7. 2,5-Diamino-6-hydroxy-4-(5-phosphoribosylamino)-pyrimidine 2-aminohydrolase, EC 3.5.4.26
   H2O + H+ + 2,5-Diamino-6-(5'-phosphoribosylamino)-4-pyrimidineone -> 5-Amino-6--5-phosphoribosylaminouracil + NH3  (cytosol)
   Genes: WP_077261838.1 or WP_077263484.1

8. 5-amino-6-(5-phosphoribitylamino)uracil:NADP+ 1'-oxidoreductase, EC 1.1.1.193
   5-Amino-6--5-phosphoribitylaminouracil + NADP <-> NADPH + H+ + 5-Amino-6--5-phosphoribosylaminouracil  (cytosol)
   Genes: WP_077261838.1

9. 2,5-diamino-6-ribitylamino-4(3H)-pyrimidinone 5'-phosphate deaminase, EC 3.5.4.-
   2,5-diamino-6-ribitylamino-4(3H)-pyrimidinone 5'-phosphate + H2O + H+ -> NH3 + 5-Amino-6--5-phosphoribitylaminouracil  (cytosol)
   Genes: WP_077261838.1 or WP_077263484.1

Genes: WP_005425947.1, WP_005433496.1, ribBA, WP_077262596.1, C1N50_RS06270, WP_005533261.1, ribH, WP_077261252.1, WP_077261281.1, C1N50_RS13105, WP_077261838.1, WP_077263484.1

Subsystem: Riboflavin metabolism